One subsystem of AGORA2 Klebsiella oxytoca 10 5245, a genome-scale metabolic model of Klebsiella oxytoca 10 5245, version 2.01: 15 reactions and 27 genes.
Reactions are grouped by the subsystem they have in other AGORA2 strains.

1. 3-Hydroxyphenylacetate,NADH:oxygen oxidoreductase (3-hydroxylating), EC 1.14.13.3
   3-Hydroxyphenylacetate + H+ + NADH + O2 → (3,4-dihydroxyphenyl)acetate + H2O + NAD+  (cytoplasm)
   Genes: HMPREF9689_RS27625

2. 3,4-dihydroxyphenylacetate 2,3-dioxygenase, EC 1.13.11.15
   (3,4-dihydroxyphenyl)acetate + O2 → 5-Carboxymethyl-2-hydroxymuconate semialdehyde + H+  (cytoplasm)
   Genes: HMPREF9689_RS27595

3. 4 carboxy 2 hydroxymuconate 6 semialdehyde dehydrogenase, EC 1.1.1.312
   5-Carboxymethyl-2-hydroxymuconate semialdehyde + H2O + NAD+ → 5-Carboxymethyl-2-hydroxymuconate + 2 H+ + NADH  (cytoplasm)
   Genes: HMPREF9689_RS27590

4. 5 carboxymethyl 2 hydroxymuconate delta isomerase, EC 5.3.3.10
   5-Carboxymethyl-2-hydroxymuconate ⇌ 5-Carboxy-2-oxohept-3-enedioate  (cytoplasm)
   Genes: HMPREF9689_RS27600

5. 5 carboxy 2 oxohept 3 enedioate decarboxylation, EC 4.1.1.68
   5-Carboxy-2-oxohept-3-enedioate + H+ → 2-Hydroxyhepta-2-4-dienedioate + CO2  (cytoplasm)
   Genes: HMPREF9689_RS27580 or HMPREF9689_RS27585

6. 2-hydroxyhepta-2,4-diene-1,7-dioate isomerase, EC 4.1.1.68
   2-Hydroxyhepta-2-4-dienedioate ⇌ 2-Oxohept-3-ene-1,7-dioate  (cytoplasm)
   Genes: HMPREF9689_RS27580 or HMPREF9689_RS27585

7. 2-oxo-hept-3-ene-1,7-dioate hydratase, EC 4.2.1.-
   2-Oxohept-3-ene-1,7-dioate + H2O → 2,4-Dihydroxyhept-2-enedioate  (cytoplasm)
   Genes: HMPREF9689_RS27605

8. 4-hydroxyphenylacetate,nadh[c]:oxygen oxidoreductase (3-hydroxylating), EC 1.14.13.3
   4-hydroxyphenylacetate + H+ + NADH + O2 → (3,4-dihydroxyphenyl)acetate + H2O + NAD+  (cytoplasm)
   Genes: HMPREF9689_RS27625

9. Arogenate dehydrogenase (NAD+), EC 1.3.1.43
   L-Arogenate + NAD+ ⇌ CO2 + NADH + L-tyrosine  (cytoplasm)
   Genes: 883120.3.3456_10_23.peg

10. 2-iminoacetate synthase
   S-Adenosyl-L-methionine + NADPH + L-tyrosine ⇌ 5-Deoxyadenosine + H+ + Iminoglycine + L-methionine + NADP+ + p-Cresol  (cytoplasm)
   Genes: 883120.3.5215.peg

11. Tyrosine Transaminase, EC 2.6.1.1, 2.6.1.5, 2.6.1.57, 2.6.1.9
   2-Oxoglutarate + L-tyrosine ⇌ 3-(4-hydroxyphenyl)pyruvate + L-glutamate  (cytoplasm)
   Genes: 883120.3.1081_21.peg or 883120.3.1320_21.peg or 883120.3.1394_21.peg or 883120.3.1927_21.peg or 883120.3.2935_20.peg or 883120.3.34_21.peg or 883120.3.3590_21.peg or 883120.3.4173_21.peg or 883120.3.5295_16.peg or 883120.3.667_21.peg or 883120.3.684_21.peg or 883120.3.851_21.peg or 883120.3.852_21.peg

12. 4-Hydroxyphenylpyruvate:Oxygen Oxidoreductase, EC 1.13.11.27
   3-(4-hydroxyphenyl)pyruvate + O2 → CO2 + homogentisate  (cytoplasm)
   Genes: HMPREF9689_RS15560 or HMPREF9689_RS15555 or HMPREF9689_RS26790

13. prephenate dehydrogenase, EC 1.3.1.12
   NAD+ + Prephenate → 3-(4-hydroxyphenyl)pyruvate + CO2 + NADH  (cytoplasm)
   Genes: 883120.3.3456_10_23.peg

14. PrephenateNADP+ oxidoreductase(decarboxylating), EC 1.3.1.13
   NADP+ + Prephenate → 3-(4-hydroxyphenyl)pyruvate + CO2 + NADPH  (cytoplasm)
   Genes: HMPREF9689_RS11335

15. Tyramine:Oxygen Oxidoreductase (Deaminating) (Flavin-Containing) (Cytosol), EC 1.4.3.21, 1.4.3.4, 1.4.9.2, 1.4.99.4
   H2O + O2 + Tyramine → (4-hydroxyphenyl)acetaldehyde + Hydrogen peroxide + Ammonium  (cytoplasm)
   Genes: HMPREF9689_RS18900

Genes: 883120.3.5215.peg, HMPREF9689_RS15560, HMPREF9689_RS15555, HMPREF9689_RS26790, HMPREF9689_RS27625, HMPREF9689_RS27590, HMPREF9689_RS27580, HMPREF9689_RS27585, HMPREF9689_RS27600, HMPREF9689_RS27595, 883120.3.3456_10_23.peg, HMPREF9689_RS27605, HMPREF9689_RS11335, HMPREF9689_RS18900, 883120.3.1081_21.peg, 883120.3.1320_21.peg, 883120.3.1394_21.peg, 883120.3.1927_21.peg, 883120.3.2935_20.peg, 883120.3.34_21.peg, 883120.3.3590_21.peg, 883120.3.4173_21.peg, 883120.3.5295_16.peg, 883120.3.667_21.peg, 883120.3.684_21.peg, 883120.3.851_21.peg, 883120.3.852_21.peg

Subsystem: Tyrosine metabolism